Pathway: Carbon fixation in photosynthetic organisms - Synechococcus sp. KORDI-52
KEGG pathway synd00710
Organism: Synechococcus sp. KORDI-52 (Prokaryotes > Bacteria > Cyanobacteriota > Synechococcus)
Genes are placed on KEGG's reference pathway by orthology. The organism may not use every step.
Class: Metabolism > Energy metabolism

## Reductive pentose phosphate cycle (Calvin cycle) (module M00165, complete in this genome)
Step 1: CO2 + D-Ribulose 1,5-bisphosphate => 3-Phospho-D-glycerate. D-Ribulose 1,5-bisphosphate + CO2 + H2O <=> 2 3-Phospho-D-glycerate (R00024, EC 4.1.1.39). Catalysed by ribulose-bisphosphate carboxylase large chain: rbcL (KR52_13200); ribulose-bisphosphate carboxylase small chain: KR52_13195.
Step 2: 3-Phospho-D-glycerate => 3-Phospho-D-glyceroyl phosphate. ATP + 3-Phospho-D-glycerate <=> ADP + 3-Phospho-D-glyceroyl phosphate (R01512, EC 2.7.2.3). Catalysed by phosphoglycerate kinase: pgk (KR52_03645).
Step 3: 3-Phospho-D-glyceroyl phosphate => D-Glyceraldehyde 3-phosphate. D-Glyceraldehyde 3-phosphate + Orthophosphate + NAD+ <=> 3-Phospho-D-glyceroyl phosphate + NADH + H+ (R01061, EC 1.2.1.59). Catalysed by glyceraldehyde-3-phosphate dehydrogenase (NAD(P)+) (phosphorylating): gapA (KR52_02330). Alternatively: D-Glyceraldehyde 3-phosphate + Orthophosphate + NADP+ <=> 3-Phospho-D-glyceroyl phosphate + NADPH + H+ (R01063, EC 1.2.1.59). Catalysed by glyceraldehyde-3-phosphate dehydrogenase (NAD(P)+) (phosphorylating): gapA.
Step 4: D-Glyceraldehyde 3-phosphate <=> Glycerone phosphate (R01015, EC 5.3.1.1). Catalysed by triosephosphate isomerase (TIM): KR52_07310.
Step 5: D-Glyceraldehyde 3-phosphate + Glycerone phosphate => D-Fructose 1,6-bisphosphate. D-Fructose 1,6-bisphosphate <=> Glycerone phosphate + D-Glyceraldehyde 3-phosphate (R01068, EC 4.1.2.13). Catalysed by fructose-bisphosphate aldolase, class I: KR52_07050; fructose-bisphosphate aldolase, class II: KR52_07055.
Step 6: D-Fructose 1,6-bisphosphate => D-Fructose 6-phosphate. D-Fructose 1,6-bisphosphate + H2O <=> D-Fructose 6-phosphate + Orthophosphate (R00762, EC 3.1.3.11). Catalysed by fructose-1,6-bisphosphatase II / sedoheptulose-1,7-bisphosphatase: glpX (KR52_10420).
Step 7: D-Fructose 6-phosphate + D-Glyceraldehyde 3-phosphate <=> D-Erythrose 4-phosphate + D-Xylulose 5-phosphate (R01067, EC 2.2.1.1). Catalysed by transketolase: KR52_01830.
Step 8: D-Erythrose 4-phosphate + Glycerone phosphate => Sedoheptulose 1,7-bisphosphate. Sedoheptulose 1,7-bisphosphate <=> Glycerone phosphate + D-Erythrose 4-phosphate (R01829, EC 4.1.2.13). Catalysed by fructose-bisphosphate aldolase, class I: KR52_07050; fructose-bisphosphate aldolase, class II: KR52_07055.
Step 9: From the product of step 7: D-Erythrose 4-phosphate + D-Fructose 6-phosphate => Sedoheptulose 7-phosphate + D-Glyceraldehyde 3-phosphate. Sedoheptulose 7-phosphate + D-Glyceraldehyde 3-phosphate <=> D-Erythrose 4-phosphate + D-Fructose 6-phosphate (R08575, EC 2.2.1.2). Catalysed by transaldolase: KR52_13420.
Step 10: From the product of step 8: Sedoheptulose 1,7-bisphosphate => Sedoheptulose 7-phosphate. Sedoheptulose 1,7-bisphosphate + H2O <=> Sedoheptulose 7-phosphate + Orthophosphate (R01845, EC 3.1.3.11, 3.1.3.37). Catalysed by fructose-1,6-bisphosphatase II / sedoheptulose-1,7-bisphosphatase: glpX.
Step 11: Sedoheptulose 7-phosphate + D-Glyceraldehyde 3-phosphate <=> D-Ribose 5-phosphate + D-Xylulose 5-phosphate (R01641, EC 2.2.1.1). Catalysed by transketolase: KR52_01830.
Step 12: D-Ribose 5-phosphate <=> D-Ribulose 5-phosphate (R01056, EC 5.3.1.6). Catalysed by ribose 5-phosphate isomerase A: KR52_05880.
Step 13: From the product of step 11: D-Xylulose 5-phosphate => D-Ribulose 5-phosphate. D-Ribulose 5-phosphate <=> D-Xylulose 5-phosphate (R01529, EC 5.1.3.1). Catalysed by ribulose-phosphate 3-epimerase: KR52_10425.
Step 14: D-Ribulose 5-phosphate => D-Ribulose 1,5-bisphosphate. ATP + D-Ribulose 5-phosphate <=> ADP + D-Ribulose 1,5-bisphosphate (R01523, EC 2.7.1.19). Catalysed by phosphoribulokinase: KR52_07020.

## Further reactions
  Phosphoenolpyruvate => Oxaloacetate. Orthophosphate + Oxaloacetate <=> H2O + Phosphoenolpyruvate + CO2 (R00345, EC 4.1.1.31). Catalysed by phosphoenolpyruvate carboxylase: KR52_00445.

## Compounds on the reference map, across all species
H2O; CO2; Pyruvate; Oxaloacetate; L-Alanine; L-Aspartate; Phosphoenolpyruvate; D-Fructose 6-phosphate; Glycerone phosphate; D-Ribose 5-phosphate; D-Glyceraldehyde 3-phosphate; (S)-Malate; 3-Phospho-D-glycerate; D-Ribulose 5-phosphate; D-Xylulose 5-phosphate; 3-Phospho-D-glyceroyl phosphate; D-Erythrose 4-phosphate; D-Fructose 1,6-bisphosphate; Sedoheptulose 1,7-bisphosphate; D-Ribulose 1,5-bisphosphate; Sedoheptulose 7-phosphate

## Modules complete in this genome
  Reductive pentose phosphate cycle (Calvin cycle) (M00165)

## Related pathways
  Glycolysis / Gluconeogenesis; Phenylalanine, tyrosine and tryptophan biosynthesis; Glyoxylate and dicarboxylate metabolism; Other carbon fixation pathways
